Glycerolipid metabolism in Chlamydia pneumoniae AR39
Subsystem of 115711.10 (emmamglass/PATHGENN), a genome-scale metabolic model of Chlamydia pneumoniae AR39. It holds 3 reactions and 1 gene.
The model file names no subsystems; reactions are grouped by the subsystem or pathway that their identifiers have in BiGG, VMH, KEGG or MetaCyc, so a group may be only a fragment of its pathway.
Identifiers like rmb:K529_010370 are KEGG genes, often of other species, which seem to stand in for this genome's matching genes.

1. Diacylglycerol Acylhydrolase, EC 3.1.1.3, 3.1.1.79
   1,2-Diacyl-sn-glycerol + H2O <=> Carboxylic acid + Glyceride + H+  (cytosol)
   Genes: rmb:K529_010370

2. Triacylglycerol acylhydrolase, EC 3.1.1.3
   Triglyceride + H2O <=> 1,2-Diacyl-sn-glycerol + Fatty acid + H+  (cytosol)
   Genes: rmb:K529_010370

3. ATP:glycerol 3-phosphotransferase, EC 2.7.1.30
   ATP + Glycerol <=> ADP + H+ + Glycerol-3-phosphate  (cytosol)